A KEGG organism pathway
Organism: Staphylococcus aureus subsp. aureus ED133 (Prokaryotes > Bacteria > Bacilli > Staphylococcus)
The steps and any description are KEGG's general ones. This genome's genes are matched to them by orthology.

Reaction sequence 1:
1. Dimethylallyl diphosphate + Isopentenyl diphosphate => Geranyl diphosphate. Dimethylallyl diphosphate + Isopentenyl diphosphate <=> Diphosphate + Geranyl diphosphate (R01658, EC 2.5.1.1). Catalysed by geranylgeranyl diphosphate synthase, type II: ispA (SAOV_1522).
2. Geranyl diphosphate + Isopentenyl diphosphate => trans,trans-Farnesyl diphosphate. Geranyl diphosphate + Isopentenyl diphosphate <=> Diphosphate + trans,trans-Farnesyl diphosphate (R02003, EC 2.5.1.10). Catalysed by geranylgeranyl diphosphate synthase, type II: ispA.
3. trans,trans-Farnesyl diphosphate + Isopentenyl diphosphate => Geranylgeranyl diphosphate. trans,trans-Farnesyl diphosphate + Isopentenyl diphosphate <=> Diphosphate + Geranylgeranyl diphosphate (R02061, EC 2.5.1.29). Catalysed by geranylgeranyl diphosphate synthase, type II: ispA.

Reaction sequence 2 (genes listed for only part of it):
1. Acetyl-CoA <=> Acetoacetyl-CoA. 2 Acetyl-CoA <=> CoA + Acetoacetyl-CoA (R00238, EC 2.3.1.9). Catalysed by acetyl-CoA C-acetyltransferase: SAOV_0378, SAOV_0610.
2. Acetoacetyl-CoA + Acetyl-CoA => (S)-3-Hydroxy-3-methylglutaryl-CoA. (S)-3-Hydroxy-3-methylglutaryl-CoA + CoA <=> Acetyl-CoA + H2O + Acetoacetyl-CoA (R01978, EC 2.3.3.10). Catalysed by hydroxymethylglutaryl-CoA synthase: SAOV_2590.
3. (S)-3-Hydroxy-3-methylglutaryl-CoA => (R)-Mevalonate. Reaction R02082. No gene is listed for this step.
4. (R)-Mevalonate => (R)-5-Phosphomevalonate. ATP + (R)-Mevalonate <=> ADP + (R)-5-Phosphomevalonate (R02245, EC 2.7.1.36). Catalysed by mevalonate kinase: mvk (SAOV_0624).
5. (R)-5-Phosphomevalonate => (R)-5-Diphosphomevalonate. ATP + (R)-5-Phosphomevalonate <=> ADP + (R)-5-Diphosphomevalonate (R03245, EC 2.7.4.2). Catalysed by phosphomevalonate kinase: SAOV_0626.
6. (R)-5-Diphosphomevalonate => Isopentenyl diphosphate. ATP + (R)-5-Diphosphomevalonate <=> ADP + Orthophosphate + Isopentenyl diphosphate + CO2 (R01121, EC 4.1.1.33). Catalysed by diphosphomevalonate decarboxylase: SAOV_0625.
7. Isopentenyl diphosphate <=> Dimethylallyl diphosphate (R01123, EC 5.3.3.2). Catalysed by isopentenyl-diphosphate Delta-isomerase: SAOV_2389c.

Further reactions:
* (S)-3-Hydroxy-3-methylglutaryl-CoA <=> (R)-Mevalonate. (R)-Mevalonate + CoA + 2 NAD+ <=> (S)-3-Hydroxy-3-methylglutaryl-CoA + 2 NADH + 2 H+ (R02081, EC 1.1.1.88). Catalysed by hydroxymethylglutaryl-CoA reductase: SAOV_2589c.
* 4-(Cytidine 5'-diphospho)-2-C-methyl-D-erythritol => 2-Phospho-4-(cytidine 5'-diphospho)-2-C-methyl-D-erythritol. 4-(Cytidine 5'-diphospho)-2-C-methyl-D-erythritol + ATP <=> 2-Phospho-4-(cytidine 5'-diphospho)-2-C-methyl-D-erythritol + ADP (R05634, EC 2.7.1.148). Catalysed by 4-diphosphocytidyl-2-C-methyl-D-erythritol kinase: ispE (SAOV_0517).
* trans,trans-Farnesyl diphosphate => di-trans,poly-cis-Undecaprenyl diphosphate. trans,trans-Farnesyl diphosphate + 8 Isopentenyl diphosphate <=> di-trans,poly-cis-Undecaprenyl diphosphate + 8 Diphosphate (R06447, EC 2.5.1.31). Catalysed by undecaprenyl diphosphate synthase: SAOV_1262.
* trans,trans-Farnesyl diphosphate => all-trans-Heptaprenyl diphosphate. trans,trans-Farnesyl diphosphate + 4 Isopentenyl diphosphate <=> all-trans-Heptaprenyl diphosphate + 4 Diphosphate (R09247, EC 2.5.1.30). Catalysed by heptaprenyl diphosphate synthase component 1: SAOV_1478; heptaprenyl diphosphate synthase component 2: SAOV_1476.

This pathway is Terpenoid backbone biosynthesis - Staphylococcus aureus subsp. aureus ED133.
KEGG pathway sue00900
Class: Metabolism > Metabolism of terpenoids and polyketides

Terpenoids, also known as isoprenoids, are a large class of natural products consisting of isoprene (C5) units. There are two biosynthetic pathways, the mevalonate pathway and the non-mevalonate pathway or the MEP/DOXP pathway, for the terpenoid building blocks: isopentenyl diphosphate (IPP) and dimethylallyl diphosphate (DMAPP). The action of prenyltransferases then generates higher-order building blocks: geranyl diphosphate (GPP), farsenyl diphosphate (FPP), and geranylgeranyl diphosphate (GGPP), which are the precursors of monoterpenoids (C10), sesquiterpenoids (C15), and diterpenoids (C20), respectively. Condensation of these building blocks gives rise to the precursors of sterols (C30) and carotenoids (C40). The MEP/DOXP pathway is absent in higher animals and fungi, but in green plants the MEP/DOXP and mevalonate pathways co-exist in separate cellular compartments. The MEP/DOXP pathway, operating in the plastids, is responsible for the formation of essential oil monoterpenes and linalyl acetate, some sesquiterpenes, diterpenes, and carotenoids and phytol. The mevalonate pathway, operating in the cytosol, gives rise to triterpenes, sterols, and most sesquiterpenes.

Modules complete in this genome:
* C10-C20 isoprenoid biosynthesis, bacteria (M00364)
